# Cardiolipin Biosynthesis CL(8:0/18:0/18:0/i-20:0) (SMP0239432)

Organism: Homo sapiens
Category: Metabolite Pathway / Metabolic

## Description
Cardiolipin (CL) is an important component of the inner mitochondrial membrane where it constitutes about 20% of the total lipid composition. It is essential for the optimal function of numerous enzymes that are involved in mitochondrial energy metabolism (Wikipedia). Cardiolipin biosynthesis occurs mainly in the mitochondria, but there also exists an alternative synthesis route for CDP-diacylglycerol that takes place in the endoplasmic reticulum. This second route may supplement this pathway. All membrane-localized enzymes are coloured dark green in the image. First, dihydroxyacetone phosphate (or glycerone phosphate) from glycolysis is used by the cytosolic enzyme glycerol-3-phosphate dehydrogenase [NAD(+)] to synthesize sn-glycerol 3-phosphate. Second, the mitochondrial outer membrane enzyme glycerol-3-phosphate acyltransferase esterifies an acyl-group to the sn-1 position of sn-glycerol 3-phosphate to form 1-acyl-sn-glycerol 3-phosphate (lysophosphatidic acid or LPA). Third, the enzyme 1-acyl-sn-glycerol-3-phosphate acyltransferase converts LPA into phosphatidic acid (PA or 1,2-diacyl-sn-glycerol 3-phosphate) by esterifying an acyl-group to the sn-2 position of the glycerol backbone. PA is then transferred to the inner mitochondrial membrane to continue cardiolipin synthesis. Fourth, magnesium-dependent phosphatidate cytidylyltransferase catalyzes the conversion of PA into CDP-diacylglycerol. Fifth, CDP-diacylglycerol--glycerol-3-phosphate 3-phosphatidyltransferase synthesizes phosphatidylglycerophosphate (PGP). Sixth, phosphatidylglycerophosphatase and protein-tyrosine phosphatase dephosphorylates PGP to form phosphatidylglycerol (PG). Last, cardiolipin synthase catalyzes the synthesis of cardiolipin by transferring a phosphatidyl group from a second CDP-diacylglycerol to PG. It requires a divalent metal cation cofactor.

## Reactions among these elements
1. Dihydroxyacetone phosphate + NADH => Glycerol 3-phosphate + NAD; catalyst: Glycerol-3-phosphate dehydrogenase [NAD(+)], cytoplasmic (GPD1)
2. Octanoyl-CoA + Glycerol 3-phosphate => Coenzyme A + LysoPA(8:0/0:0); catalyst: Glycerol-3-phosphate acyltransferase (GPAM)
3. LysoPA(8:0/0:0) + Stearoyl-CoA => Coenzyme A + PA(8:0/18:0); catalyst: 1-Acyl-sn-glycerol-3-phosphate acyltransferase epsilon

## Proteins
Glycerol-3-phosphate dehydrogenase [NAD(+)], cytoplasmic (GPD1, P21695); 1-Acyl-sn-glycerol-3-phosphate acyltransferase epsilon (AGPAT5, Q9NUQ2); Phosphatidate cytidylyltransferase 2 (CDS2, O95674); CDP-diacylglycerol--glycerol-3-phosphate 3-phosphatidyltransferase, mitochondrial (PGS1, Q32NB8); Phosphatidylglycerophosphatase and protein-tyrosine phosphatase 1 (PTPMT1, Q8WUK0); Cardiolipin synthase (CRLS1, Q9UJA2); Glycerol-3-phosphate acyltransferase

## Genes in the diagram
GPAM

## Metabolites
Coenzyme A; Cytidine monophosphate; Cytidine triphosphate; Dihydroxyacetone phosphate; Glycerol 3-phosphate; Hydrogen Ion; LysoPA(8:0/0:0); NAD; NADH; Octanoyl-CoA; PA(8:0/18:0); PG(16:0/16:0); Phosphate; Pyrophosphate; Stearoyl-CoA; Water

## References
PMID 16678169, PMID 21173190, PMID 22409430, PMID 18238778, PMID 24549054, PMID 7772607, PMID 14702039, PMID 17974005